Organism: Rattus norvegicus
Category: Metabolic
Propagated by homology from PW020795

Reactions among these elements
1. Dihydroxyacetone phosphate + NADH => Glycerol 3-phosphate + NAD; enzyme: Glycerol-3-phosphate dehydrogenase [NAD(+)], cytoplasmic
2. Docosanoyl-CoA + Glycerol 3-phosphate => Coenzyme A + LysoPA(22:0/0:0); enzyme: Glycerol-3-phosphate acyltransferase (Gpat2)
3. LysoPA(22:0/0:0) + Osbondoyl-CoA => Coenzyme A + PA(22:0/22:5(4Z,7Z,10Z,13Z,16Z)); enzyme: 1-Acyl-sn-glycerol-3-phosphate acyltransferase
4. PA(22:0/22:5(4Z,7Z,10Z,13Z,16Z)) + Water => DG(22:0/22:5(4Z,7Z,10Z,13Z,16Z)/0:0) + Phosphate; enzyme: Phosphatidate phosphatase
5. DG(22:0/22:5(4Z,7Z,10Z,13Z,16Z)/0:0) + Myristoleoyl-CoA => TG(22:0/22:5(4Z,7Z,10Z,13Z,16Z)/14:1(9Z)) + Coenzyme A; enzyme: Diacylglycerol O-acyltransferase

Proteins
Glycerol-3-phosphate dehydrogenase [NAD(+)], cytoplasmic (Gpd1, Q5I0F4)

Metabolites
Coenzyme A; DG(22:0/22:5(4Z,7Z,10Z,13Z,16Z)/0:0); Dihydroxyacetone phosphate; Docosanoyl-CoA; Glycerol 3-phosphate; Hydrogen Ion; LysoPA(22:0/0:0); Myristoleoyl-CoA; NAD; NADH; Osbondoyl-CoA; PA(22:0/22:5(4Z,7Z,10Z,13Z,16Z)); Phosphate; TG(22:0/22:5(4Z,7Z,10Z,13Z,16Z)/14:1(9Z)); Water

Description
A triglyceride (TG, triacylglycerol, TAG, or triacylglyceride) is an ester derived from glycerol and three fatty acids. Triglycerides are the main constituents of body fat in humans and other animals, as well as vegetable fat. They are also present in the blood to enable the bidirectional transference of adipose fat and blood glucose from the liver, and are a major component of human skin oils. (Wikipedia) De novo biosynthesis of triglycerides is also known as the phosphatidic acid pathway, and it is mainly associated with the liver and adipose tissue. All membrane-localized enzymes are coloured dark green in the image. First, dihydroxyacetone phosphate (or glycerone phosphate) from glycolysis is used by the cytosolic enzyme glycerol-3-phosphate dehydrogenase [NAD(+)] to synthesize sn-glycerol 3-phosphate. Second, the mitochondrial outer membrane enzyme glycerol-3-phosphate acyltransferase esterifies an acyl-group to the sn-1 position of sn-glycerol 3-phosphate to form 1-acyl-sn-glycerol 3-phosphate (lysophosphatidic acid or LPA). The next three steps are localized to the endoplasmic reticulum membrane. The enzyme 1-acyl-sn-glycerol-3-phosphate acyltransferase converts LPA into phosphatidic acid (1,2-diacyl-sn-glycerol 3-phosphate) by esterifying an acyl-group to the sn-2 position of the glycerol backbone. Next, magnesium-dependent phosphatidate phosphatase catalyzes the conversion of phosphatidic acid into diacylglycerol. Last, the enzyme diacylglycerol O-acyltransferase synthesizes triacylglycerol from diacylglycerol and a fatty acyl-CoA.

Pathway: De Novo Triacylglycerol Biosynthesis TG(22:0/22:5(4Z,7Z,10Z,13Z,16Z)/14:1(9Z)) (PW171419)